A KEGG organism pathway
Organism: Enterococcus faecalis ATCC 29212 (Prokaryotes > Bacteria > Bacilli > Enterococcus)
Derived from the reference map by orthology, which does not show that the pathway is active here.

## Reaction sequence 1
1. Pyruvate + Thiamin diphosphate => 2-(alpha-Hydroxyethyl)thiamine diphosphate. Pyruvate + Thiamin diphosphate <=> 2-(alpha-Hydroxyethyl)thiamine diphosphate + CO2 (R00014, EC 1.2.4.1). Catalysed by pyruvate dehydrogenase E1 component subunit alpha: pdhA (DR75_427); pyruvate dehydrogenase E1 component subunit beta: pdhB (DR75_428).
2. 2-(alpha-Hydroxyethyl)thiamine diphosphate + Enzyme N6-(lipoyl)lysine <=> [Dihydrolipoyllysine-residue acetyltransferase] S-acetyldihydrolipoyllysine + Thiamin diphosphate (R03270, EC 1.2.4.1). Catalysed by pyruvate dehydrogenase E1 component subunit alpha: pdhA; pyruvate dehydrogenase E1 component subunit beta: pdhB.
3. [Dihydrolipoyllysine-residue acetyltransferase] S-acetyldihydrolipoyllysine <=> Acetyl-CoA + Enzyme N6-(dihydrolipoyl)lysine. Acetyl-CoA + Enzyme N6-(dihydrolipoyl)lysine <=> CoA + [Dihydrolipoyllysine-residue acetyltransferase] S-acetyldihydrolipoyllysine (R02569, EC 2.3.1.12). Catalysed by pyruvate dehydrogenase E2 component (dihydrolipoyllysine-residue acetyltransferase): pdhC (DR75_429).
  Alternative to steps 1-3: Pyruvate => Acetyl-CoA. Pyruvate + CoA + NAD+ <=> Acetyl-CoA + CO2 + NADH + H+ (R00209, EC 1.2.1.104). Catalysed by pyruvate dehydrogenase E1 component subunit alpha: pdhA; pyruvate dehydrogenase E1 component subunit beta: pdhB; dihydrolipoyl dehydrogenase: lpdA (DR75_430), lpdA (DR75_660); pyruvate dehydrogenase E2 component (dihydrolipoyllysine-residue acetyltransferase): pdhC. Alternatively: 2 Reduced ferredoxin + Acetyl-CoA + CO2 + 2 H+ <=> 2 Oxidized ferredoxin + Pyruvate + CoA (R01196, EC 1.2.7.1). Catalysed by pyruvate-ferredoxin/flavodoxin oxidoreductase: nifJ (DR75_1267), nifJ (DR75_995). Alternatively: Pyruvate + CoA + Oxidized flavodoxin <=> Acetyl-CoA + CO2 + Reduced flavodoxin (R10866, EC 1.2.8.1). Catalysed by pyruvate-ferredoxin/flavodoxin oxidoreductase: nifJ.
4. Enzyme N6-(dihydrolipoyl)lysine <=> Enzyme N6-(lipoyl)lysine. Enzyme N6-(dihydrolipoyl)lysine + NAD+ <=> Enzyme N6-(lipoyl)lysine + NADH + H+ (R07618, EC 1.8.1.4). Catalysed by dihydrolipoyl dehydrogenase: lpdA.

## Reaction sequence 2
1. Acetyl-CoA <=> Acetyl phosphate. Acetyl-CoA + Orthophosphate <=> CoA + Acetyl phosphate (R00230, EC 2.3.1.8). Catalysed by phosphate acetyltransferase: pta (DR75_3); putative phosphotransacetylase: DR75_624.
2. Acetyl phosphate <=> Acetate. ATP + Acetate <=> ADP + Acetyl phosphate (R00315, EC 2.7.2.1). Catalysed by acetate kinase: ackA (DR75_942).

## Further reactions
  Pyruvate <=> Phosphoenolpyruvate. ATP + Pyruvate + Orthophosphate <=> AMP + Phosphoenolpyruvate + Diphosphate (R00206, EC 2.7.9.1). Catalysed by pyruvate, orthophosphate dikinase: ppdK (DR75_84).
  Phosphoenolpyruvate => Pyruvate. ATP + Pyruvate <=> ADP + Phosphoenolpyruvate (R00200, EC 2.7.1.40). Catalysed by pyruvate kinase: pyk (DR75_105).
  Acetyl phosphate => Acetate. Acetyl phosphate + H2O <=> Acetate + Orthophosphate (R00317, EC 3.6.1.7). Catalysed by acylphosphatase: acyP (DR75_1150).
  Acetyl-CoA + Formate <=> Pyruvate. Acetyl-CoA + Formate <=> CoA + Pyruvate (R00212, EC 2.3.1.54). Catalysed by formate C-acetyltransferase: pflB (DR75_616).
  (S)-Malate <=> Pyruvate. (S)-Malate + NAD+ <=> Pyruvate + CO2 + NADH + H+ (R00214, EC 1.1.1.38). Catalysed by malate dehydrogenase (oxaloacetate-decarboxylating): DR75_2033, DR75_271.
  Pyruvate => Oxaloacetate. ATP + Pyruvate + HCO3- <=> ADP + Orthophosphate + Oxaloacetate (R00344, EC 6.4.1.1). Catalysed by pyruvate carboxylase: pyc (DR75_1203).
  Acetyl-CoA => Malonyl-CoA. ATP + Acetyl-CoA + HCO3- <=> ADP + Orthophosphate + Malonyl-CoA (R00742, EC 6.4.1.2). Catalysed by acetyl-CoA carboxylase, biotin carboxylase subunit: accC (DR75_1571); acetyl-CoA carboxylase carboxyl transferase subunit alpha: accA (DR75_1569); acetyl-CoA carboxylase carboxyl transferase subunit beta: accD (DR75_1570); acetyl-CoA carboxylase biotin carboxyl carrier protein: accB (DR75_1573).
  Phosphoenolpyruvate => Pyruvate. Nucleoside triphosphate + Pyruvate <=> NDP + Phosphoenolpyruvate (R02320, EC 2.7.1.40). Catalysed by pyruvate kinase: pyk.
  Oxaloacetate => Pyruvate. Oxaloacetate + 2 Sodium cation <=> Pyruvate + CO2 + 2 Sodium cation (R12212, EC 7.2.4.2). Catalysed by oxaloacetate decarboxylase (Na+ extruding) subunit alpha: DR75_2034; carboxybiotin decarboxylase: DR75_2041.
  (S)-Lactate <=> Pyruvate. (S)-Lactate + NAD+ <=> Pyruvate + NADH + H+ (R00703, EC 1.1.1.27). Catalysed by L-lactate dehydrogenase: DR75_2277, DR75_2589.
  Acetaldehyde <=> Acetyl-CoA. Acetaldehyde + CoA + NAD+ <=> Acetyl-CoA + NADH + H+ (R00228, EC 1.2.1.10). Catalysed by acetaldehyde dehydrogenase (acetylating): DR75_627; acetaldehyde dehydrogenase / alcohol dehydrogenase: DR75_2836.
  Acetaldehyde <=> Acetate. Acetaldehyde + NAD+ + H2O <=> Acetate + NADH + H+ (R00710, EC 1.2.1.3). Catalysed by aldehyde dehydrogenase (NAD+): DR75_2276.
  Ethanol <=> Acetaldehyde. Ethanol + NAD+ <=> Acetaldehyde + NADH + H+ (R00754, EC 1.1.1.1). Catalysed by acetaldehyde dehydrogenase / alcohol dehydrogenase: DR75_2836.
  (R)-S-Lactoylglutathione => (R)-Lactate. (R)-S-Lactoylglutathione + H2O <=> Glutathione + (R)-Lactate (R01736, EC 3.1.2.6). Catalysed by hydroxyacylglutathione hydrolase: DR75_1178.
  Methylglyoxal <=> (S)-Lactaldehyde. (S)-Lactaldehyde + NADP+ <=> Methylglyoxal + NADPH + H+ (R02260, EC 1.1.1.283). Catalysed by methylglyoxal/glyoxal reductase: DR75_209, DR75_2579.
  (R)-S-Lactoylglutathione <=> Methylglyoxal. (R)-S-Lactoylglutathione <=> Glutathione + Methylglyoxal (R02530, EC 4.4.1.5). Catalysed by lactoylglutathione lyase: DR75_211, DR75_2699, DR75_871.

Name of this pathway: Pyruvate metabolism - Enterococcus faecalis ATCC 29212
KEGG pathway efq00620
Class: Metabolism > Carbohydrate metabolism

## Modules complete in this genome
  Phosphate acetyltransferase-acetate kinase pathway, acetyl-CoA => acetate (M00579)
  Pyruvate oxidation, pyruvate => acetyl-CoA (M00307)
